One subsystem of EMBL GEMs Ruminococcus flavefaciens ATCC 19208, a genome-scale metabolic model of Ruminococcus flavefaciens ATCC 19208: 5 reactions and 3 genes.
The model file names no subsystems; reactions are grouped by the subsystem or pathway that their identifiers have in BiGG, VMH, KEGG or MetaCyc, so a group may be only a fragment of its pathway.

- L-Malate + NAD+ => CO2 + NADH + Pyruvate in the cytosol. Malic enzyme (NAD) (EC 1.1.1.39), encoded by L870_RS0110110 [WP_028518043_1].
- L-Malate + NADP+ => CO2 + NADPH + Pyruvate in the cytosol. Malic enzyme (NADP) (EC 1.1.1.40), encoded by L870_RS0110110 [WP_028518043_1].
- H2O + Diphosphate => H+ + 2 Phosphate in the cytosol. Inorganic diphosphatase (EC 3.6.1.1), encoded by surE [WP_028516528_1].
- H2O + Inorganic triphosphate => H+ + Phosphate + Diphosphate in the cytosol. Inorganic triphosphatase (EC 3.6.1.25), encoded by surE [WP_028516528_1].
- ATP + Oxaloacetate => ADP + CO2 + Phosphoenolpyruvate in the cytosol. Phosphoenolpyruvate carboxykinase (EC 4.1.1.49), encoded by WP_028518563.1.

Genes: L870_RS0110110, surE, WP_028518563.1

Subsystem: Anaplerotic Reactions